One subsystem of Generated by homology with MetaCyc database (JunGeng/Microbiota-D3), a genome-scale metabolic model of an organism or community that the file does not name: 3 reactions and 3 genes.

reaction | equation | compartment | EC | gene rule | PMID
glucose-1-phosphate thymidylyltransferase;dTDP-glucose pyrophosphorylase | alpha-D-glucopyranose 1-phosphate + H+ + dTTP → dTDP-alpha-D-glucose + diphosphate | system | 2.7.7.24 | WP_003534178.1 | -
dTDP-glucose 4,6-dehydratase;dTDP-D-glucose 4,6-dehydratase;dTDP-glucose-4,6-dehydratase | dTDP-alpha-D-glucose → dTDP-4-dehydro-6-deoxy-alpha-D-glucopyranose + H2O | system | 4.2.1.46 | WP_003534182.1 | -
dTDP-2,6-dideoxy-D-glycero-hex-2-enos-4-ulose 3-ketoreductase;dTDP-3,4-didehydro-2,6-dideoxy-alpha-D-glucose reductase;dTDP-3,4-diketo-2,6-dideoxy-D-glucose 3-ketoreductase | dTDP-3,4-didehydro-2,6-dideoxy-alpha-D-glucose + NADPH + H+ → dTDP-4-dehydro-2,6-dideoxy-alpha-D-threo-hexopyranose + NADP+ | system | 1.1.1.384 | WP_003532215.1 | 11932454

Subsystem: dTDP-D-forosamine biosynthesis